# Carotenoid biosynthesis - Brucella abortus bv. 1 9-941
KEGG pathway bmb00906
Organism: Brucella abortus bv. 1 9-941 (Prokaryotes > Bacteria > Alphaproteobacteria > Brucella)
Derived from the reference map by orthology, which does not show that the pathway is active here.
Class: Metabolism > Metabolism of terpenoids and polyketides

Reactions
Geranylgeranyl diphosphate => Prephytoene diphosphate. 2 Geranylgeranyl diphosphate <=> Diphosphate + Prephytoene diphosphate (R02065, EC 2.5.1.32). Catalysed by 15-cis-phytoene synthase: BruAb1_0905.
Prephytoene diphosphate => 15-cis-Phytoene. Prephytoene diphosphate <=> Diphosphate + 15-cis-Phytoene (R04218, EC 2.5.1.32). Catalysed by 15-cis-phytoene synthase: BruAb1_0905.
Prephytoene diphosphate => 15-cis-Phytoene. Prephytoene diphosphate <=> all-trans-Phytoene + Diphosphate (R07270, EC 2.5.1.32). Catalysed by 15-cis-phytoene synthase: BruAb1_0905.
